One subsystem of ecKmarx_batch (ecModels, model), a genome-scale metabolic model of an organism that the file does not name: 29 reactions and 14 genes.

- D-erythrose 4-phosphate + H2O + phosphoenolpyruvate → pmet_r_0824 in the cytoplasm. Phosphoenolpyruvate:D-erythrose-4-phosphate C-(1-carboxyvinyl)transferase (phosphate hydrolysing, 2-carboxy-2-oxoethyl-forming) (arm), encoded by ARO3 [KLMA_40107] or ARO4 [KLMA_20414].
- pmet_r_0824 + 2.2769e-06 prot_W0TBD2 → 7-phospho-2-dehydro-3-deoxy-D-arabino-heptonic acid + phosphate in the cytoplasm. Phosphoenolpyruvate:D-erythrose-4-phosphate C-(1-carboxyvinyl)transferase (phosphate hydrolysing, 2-carboxy-2-oxoethyl-forming) (No1), encoded by ARO3 [KLMA_40107].
- 7-phospho-2-dehydro-3-deoxy-D-arabino-heptonic acid → 3-dehydroquinate + phosphate in the cytoplasm. 2-Dehydro-3-deoxy-D-arabino-heptonate 7-phosphate phosphate-lyase (cyclyzing) (EC 4.2.3.4), encoded by ARO1 [KLMA_40161].
- 3-dehydroquinate → 3-dehydroshikimate + H2O in the cytoplasm. 3-Dehydroquinate hydro-lyase (EC 4.2.1.10), encoded by ARO1 [KLMA_40161].
- 3-dehydroshikimate + H+ + NADPH → NADP(+) + shikimate in the cytoplasm. Shikimate:NADP+ 3-oxidoreductase (reversible) (EC 1.1.1.25, 1.1.1.282), encoded by ARO1 [KLMA_40161].
- NADP(+) + prephenate → 3-(4-hydroxyphenyl)pyruvate + CO2 + NADPH in the cytoplasm. Prephenate:NADP+ oxidoreductase(decarboxylating) (EC 1.3.1.13), encoded by TYR1 [KLMA_10819].
- NADP(+) + shikimate → 3-dehydroshikimate + H+ + NADPH in the cytoplasm. Shikimate:NADP+ 3-oxidoreductase (EC 1.1.1.25, 1.1.1.282), encoded by ARO1 [KLMA_40161].
- 3-dehydroshikimate + H2O → 3-dehydroquinate in the cytoplasm. 3-Dehydroquinate hydro-lyase (reversible) (EC 4.2.1.10), encoded by ARO1 [KLMA_40161].
- ATP + shikimate → 3-phosphoshikimic acid + ADP + H+ in the cytoplasm. ATP:shikimate 3-phosphotransferase (EC 2.7.1.71), encoded by ARO1 [KLMA_40161].
- 3-phosphoshikimic acid + phosphoenolpyruvate → 5-O-(1-carboxyvinyl)-3-phosphoshikimic acid + phosphate in the cytoplasm. Phosphoenolpyruvate:3-phosphoshikimate 5-O-(1-carboxyvinyl)-transferase (EC 2.5.1.19), encoded by ARO1 [KLMA_40161].
- 5-O-(1-carboxyvinyl)-3-phosphoshikimic acid + 0.00031928 prot_W0TGD1 → chorismate + phosphate in the cytoplasm. 5-O-(1-Carboxyvinyl)-3-phosphoshikimate phosphate-lyase (chorismate-forming) (No1), encoded by ARO2 [KLMA_80099].
- ammonium + chorismate → anthranilate + H+ + H2O + pyruvate in the cytoplasm. chorismate pyruvate-lyase (amino-accepting; anthranilate-forming) (EC 4.1.3.27), encoded by TRP2 [KLMA_80344] and TRP3 [KLMA_30029].
- anthranilate + PRPP → diphosphate + N-(5-phospho-beta-D-ribosyl)anthranilate in the cytoplasm. N-(5-Phospho-D-ribosyl)anthranilate:pyrophosphate phosphoribosyl-transferase (EC 2.4.2.18), encoded by TRP4 [KLMA_20454].
- N-(5-phospho-beta-D-ribosyl)anthranilate → 1-(2-carboxyphenylamino)-1-deoxy-D-ribulose 5-phosphate in the cytoplasm. N-(5-Phospho-beta-D-ribosyl)anthranilate ketol-isomerase (EC 5.3.1.24), encoded by TRP1 [KLMA_60130] or TRP3 [KLMA_30029].
- 1-(2-carboxyphenylamino)-1-deoxy-D-ribulose 5-phosphate + H+ → 1-C-(indol-3-yl)glycerol 3-phosphate + CO2 + H2O in the cytoplasm. 1-(2-Carboxyphenylamino)-1-deoxy-D-ribulose-5-phosphate carboxy-lyase(cyclizing) (EC 4.1.1.48), encoded by TRP3 [KLMA_30029].
- 1-C-(indol-3-yl)glycerol 3-phosphate + 5.76183e-06 prot_W0T8T6 → D-glyceraldehyde 3-phosphate + indole in the cytoplasm. (1S,2R)-1-C-(indol-3-yl)glycerol 3-phosphate D-glyceraldehyde-3-phosphate-lyase (No1), encoded by TRP5 [KLMA_20046].
- indole + L-serine + 5.76183e-06 prot_W0T8T6 → H2O + L-tryptophan in the cytoplasm. L-serine hydro-lyase (adding indole; L-tryptophan-forming) (No1), encoded by TRP5 [KLMA_20046].
- 1-(2-carboxyphenylamino)-1-deoxy-D-ribulose 5-phosphate → N-(5-phospho-beta-D-ribosyl)anthranilate in the cytoplasm. N-(5-Phospho-beta-D-ribosyl)anthranilate ketol-isomerase (reversible) (EC 5.3.1.24), encoded by TRP1 [KLMA_60130] or TRP3 [KLMA_30029].
- chorismate + L-glutamine → anthranilate + H+ + L-glutamate + pyruvate in the cytoplasm. Chorismate pyruvate-lyase (amino-accepting) (EC 4.1.3.27), encoded by TRP2 [KLMA_80344] and TRP3 [KLMA_30029].
- chorismate + 7.6947e-07 prot_W0THU4 → prephenate in the cytoplasm. Chorismate pyruvatemutase (No1), encoded by ARO7 [KLMA_80332].
- H+ + prephenate → CO2 + H2O + keto-phenylpyruvate in the cytoplasm. prephenate hydro-lyase (decarboxylating; phenylpyruvate-forming) (EC 4.2.1.51, 4.2.1.91), encoded by PHA2 [KLMA_70162].
- H+ + L-aspartate + prephenate → pmet_r_0823_REV in the cytoplasm. L-arogenate:2-oxoglutarate aminotransferase (reversible) (arm), encoded by AAT1 [KLMA_20153] or AAT2 [KLMA_40083].
- 8.6266e-07 prot_W0T718 + pmet_r_0823_REV → L-arogenate + oxaloacetate in the cytoplasm. L-arogenate:2-oxoglutarate aminotransferase (reversible) (No1), encoded by AAT1 [KLMA_20153].
- L-arogenate + oxaloacetate → pmet_r_0823 in the cytoplasm. L-arogenate:2-oxoglutarate aminotransferase (arm), encoded by AAT1 [KLMA_20153] or AAT2 [KLMA_40083].
- 4.8393e-07 prot_W0T718 + pmet_r_0823 → H+ + L-aspartate + prephenate in the cytoplasm. L-arogenate:2-oxoglutarate aminotransferase (No1), encoded by AAT1 [KLMA_20153].
- 4.8393e-07 prot_W0T8Z5 + pmet_r_0823 → H+ + L-aspartate + prephenate in the cytoplasm. L-arogenate:2-oxoglutarate aminotransferase (No2), encoded by AAT2 [KLMA_40083].
- L-arogenate → CO2 + H2O + L-phenylalanine in the cytoplasm. L-arogenate hydro-lyase (decarboxylating; L-phenylalanine-forming) (EC 4.2.1.51, 4.2.1.91), encoded by PHA2 [KLMA_70162].
- 8.6266e-07 prot_W0T8Z5 + pmet_r_0823_REV → L-arogenate + oxaloacetate in the cytoplasm. L-arogenate:2-oxoglutarate aminotransferase (reversible) (No2), encoded by AAT2 [KLMA_40083].
- pmet_r_0824 + 2.2769e-06 prot_W0T5I6 → 7-phospho-2-dehydro-3-deoxy-D-arabino-heptonic acid + phosphate in the cytoplasm. Phosphoenolpyruvate:D-erythrose-4-phosphate C-(1-carboxyvinyl)transferase (phosphate hydrolysing, 2-carboxy-2-oxoethyl-forming) (No2), encoded by ARO4 [KLMA_20414].

Genes: PHA2, TRP2, TRP3, TRP4, TYR1, ARO1, TRP1, TRP5, ARO2, ARO7, AAT1, AAT2, ARO3, ARO4

Subsystem: Phenylalanine, tyrosine and tryptophan biosynthesis